Lactobacillus plantarum strain CGMCC 8198 (Tjmoutinho/Lactobacillus), a genome-scale metabolic model of Lactiplantibacillus plantarum: subsystems with one or two reactions
The model file names no subsystems; reactions are grouped by the subsystem or pathway that their identifiers have in BiGG, VMH, KEGG or MetaCyc, so a group may be only a fragment of its pathway.

Biosynthesis of siderophore group nonribosomal peptides
- H2O + Isochorismate -> Pyruvate + 2,3-Dihydroxy-2,3-dihydrobenzoate in the cytosol. Isochorismate pyruvate-hydrolase (EC 3.3.2.1), encoded by 1590_._308_._peg_._1208.

Limonene and pinene degradation
- H2O + NAD + trans-2-Methyl-5-isopropylhexa-2,5-dienal <-> NADH + 2 H+ + trans-2-Methyl-5-isopropylhexa-2,5-dienoic acid in the cytosol. trans-2-Methyl-5-isopropylhexa-2,5-dienal dehydrogenase (EC 1.2.1.-), encoded by 1590_._308_._peg_._2116.
- H2O + NAD + cis-2-Methyl-5-isopropylhexa-2,5-dienal <-> NADH + 2 H+ + cis-2-Methyl-5-isopropylhexa-2,5-dienoic acid in the cytosol. cis-2-Methyl-5-isopropylhexa-2,5-dienal dehydrogenase (EC 1.2.1.-), encoded by 1590_._308_._peg_._2116.

S-adenosyl-L-methionine cycle I
- S-Ribosylhomocysteine -> Homocysteine + 4-5-dihydroxy-2-3-pentanedione in the cytosol. S-ribosylhomocysteine lyase (EC 4.4.1.21), encoded by 1590_._308_._peg_._417.

superpathway of purines degradation in plants
- H2O + H+ + Guanosine <-> NH3 + Xanthosine in the cytosol. Guanosine aminohydrolase (EC 3.5.4.15), encoded by 1590_._308_._peg_._2103.

homospermidine biosynthesis
- Putrescine + Spermidine <-> 1,3-Propanediamine + Homospermidine in the cytosol. Spermidine:putrescine 4-aminobutyltransferase (propane-1,3-diamine-forming) (EC 2.5.1.44, 2.5.1.45), encoded by 1590_._308_._peg_._2165.

(aminomethyl)phosphonate degradation
- H2O + PPi -> 2 Phosphate + H+ in the cytosol. diphosphate phosphohydrolase (EC 3.6.1.1), encoded by 1590_._308_._peg_._1371.

Tropane, piperidine and pyridine alkaloid biosynthesis
- 2 Putrescine <-> NH3 + Homospermidine in the cytosol. Putrescine:putrescine 4-aminobutyltransferase (ammonia-forming) (EC 2.5.1.44), encoded by 1590_._308_._peg_._2165.

Inositol phosphate metabolism
- H2O + Inositol 1-phosphate -> Phosphate + L-Inositol in the cytosol. 1D-myo-Inositol 1-phosphate phosphohydrolase (EC 3.1.3.25), encoded by 1590_._308_._peg_._1701.
- H2O + Inositol 4-phosphate -> Phosphate + L-Inositol in the cytosol. 1D-myo-Inositol 4-phosphate phosphohydrolase (EC 3.1.3.25), encoded by 1590_._308_._peg_._1701.

pyruvate fermentation to opines
- H2O + NAD + beta-Alanopine <-> NADH + Pyruvate + H+ + beta-Alanine in the cytosol. N-(D-1-carboxyethyl)-beta-alanine:NAD+ oxidoreductase (beta-alanine-forming) (EC 1.5.1.26), encoded by 1590_._308_._peg_._1397.

L-proline biosynthesis II (from arginine)
- H2O + 2 H+ + Citrulline <-> CO2 + NH3 + Ornithine in the cytosol. L-Citrulline N5-carbamoyldihydrolase (EC 3.5.1.20), encoded by 1590_._308_._peg_._2117 or 1590_._308_._peg_._2807 or 1590_._308_._peg_._533.

poly(ribitol phosphate) wall teichoic acid biosynthesis I (B. subtilis)
- UDP-N-acetyl-D-mannosamine + Undecaprenyl diphospho N-acetyl-glucosamine <-> UDP + N-Acetyl-beta-D-mannosaminyl-1,4-N-acetyl-D- glucosaminyldiphosphoundecaprenol in the cytosol. UDP-N-acetyl-D-mannosamine:N-acetyl-beta-D-glucosaminyldiphosphoundecaprenol beta-1,4-N-acetylmannosaminyltransferase (EC 2.4.1.187), encoded by 1590_._308_._peg_._285.

fructan biosynthesis
- 2 Sucrose <-> D-Glucose + 1F-beta-D-Fructosylsucrose in the cytosol. sucrose:sucrose 1'-beta-D-fructosyltransferase (EC 2.4.1.99), encoded by 1590_._308_._peg_._2248 or 1590_._308_._peg_._286.

glycerol degradation I
- Glycerol [cytosol] <-> Glycerol [extracellular]. glycerol transport in/out via diffusion reversible, encoded by 1590_._308_._peg_._167 or 1590_._308_._peg_._1670 or 1590_._308_._peg_._2618 or 1590_._308_._peg_._2857 or 1590_._308_._peg_._861.

citrate lyase activation
- ATP + Dephospho-CoA <-> Adenine + 2'-(5''-triphosphoribosyl)-3'-dephospho-CoA in the cytosol. ATP:3'-dephospho-CoA 5-triphosphoribosyltransferase (EC 2.4.2.52, 2.7.8.25), encoded by 1590_._308_._peg_._1895.

Clavulanic acid biosynthesis
- L-Arginine + Glyceraldehyde3-phosphate <-> Phosphate + H+ + L-N2-(2-Carboxyethyl)arginine in the cytosol. rxn03762 (EC 2.5.1.66), encoded by 1590_._308_._peg_._1883 or 1590_._308_._peg_._81.

Synthesis and degradation of ketone bodies
- H2O + Acetyl-CoA + Acetoacetyl-CoA -> CoA + H+ + HMG-CoA in the cytosol. acetyl-CoA:acetoacetyl-CoA C-acetyltransferase (thioester-hydrolysing, carboxymethyl-forming) (EC 2.3.3.10, 4.1.3.5), encoded by 1590_._308_._peg_._1556.

Arachidonic acid metabolism
- 2 GSH + 15(S)-HPETE <-> H2O + Oxidized glutathione + 15(S)-HETE in the cytosol. Glutathione: 15-HPETE oxidoreductase (EC 1.11.1.9), encoded by 1590_._308_._peg_._2048.
- 2 GSH + 5(S)-HPETE <-> H2O + Oxidized glutathione + 5-HETE in the cytosol. Glutathione: 5-HPETE oxidoreductase (EC 1.11.1.9), encoded by 1590_._308_._peg_._2048.

Ether lipid metabolism
- CMP + 2 H+ + Plasmenylethanolamine <-> CDPethanolamine + 1-Alkenyl-2-acylglycerol in the cytosol. rxn07261 (EC 2.7.8.1), encoded by 1590_._308_._peg_._1742.
- CDPethanolamine + 1-Alkyl-2-acylglycerol <-> CMP + 2 H+ + 1-Alkyl-2-acylglycerophosphoethanolamine in the cytosol. CDPethanolamine:1-alkyl-2-acylglycerol ethanolaminephosphotransferase (EC 2.7.8.1), encoded by 1590_._308_._peg_._1742.

Lipoic acid metabolism
- ATP + Lipoate <-> PPi + Lipoyl-AMP in the cytosol. ATP:lipoate adenylyltransferase (EC 2.7.7.63), encoded by 1590_._308_._peg_._2172 or 1590_._308_._peg_._2213.

succinoglycan biosynthesis
- UDP-galactose + Undecaprenylphosphate <-> UMP + alpha-D-Galactosyl-diphosphoundecaprenol in the cytosol. UDP galactose:undecaprenyl-phosphate galactose phosphotransferase (EC 2.7.8.6), encoded by 1590_._308_._peg_._1592 or 1590_._308_._peg_._182.

Polycyclic aromatic hydrocarbon degradation
- H2O + NAD + 1-Hydroxy-2-naphthaldehyde <-> NADH + 2 H+ + 1-Hydroxy-2-naphthoate in the cytosol. rxn03921 (EC 1.2.1.-), encoded by 1590_._308_._peg_._2116.
- H2O + NAD + o-Formylbenzoic acid <-> NADH + 2 H+ + Phthalate in the cytosol. 2-formylbenzoate:NAD+ oxidoreductase (EC 1.2.1.78), encoded by 1590_._308_._peg_._2116.

Chloroalkane and chloroalkene degradation
- NAD + trans-3-Chloro-2-propene-1-ol <-> NADH + H+ + 3-Chloroallyl aldehyde in the cytosol. trans-3-Chloro-2-propene-1-ol:NAD+ oxidoreductase (EC 1.1.1.1), encoded by 1590_._308_._peg_._1214 or 1590_._308_._peg_._2362 or 1590_._308_._peg_._2572 or 1590_._308_._peg_._2955.
- NAD + cis-3-Chloro-2-propene-1-ol <-> NADH + H+ + cis-3-Chloroallyl aldehyde in the cytosol. cis-3-Chloro-2-propene-1-ol:NAD+ oxidoreductase (EC 1.1.1.1), encoded by 1590_._308_._peg_._1214 or 1590_._308_._peg_._2362 or 1590_._308_._peg_._2572 or 1590_._308_._peg_._2955.

Flavone and flavonol biosynthesis
- S-Adenosyl-L-methionine + Apigenin <-> S-Adenosyl-homocysteine + H+ + Acacetin in the cytosol. S-Adenosyl-L-methionine:5,7,4'-trihydroxyflavone 4'-O-methyltransferase (EC 2.1.1.75), encoded by 1590_._308_._peg_._1243 or 1590_._308_._peg_._2652.

Butanoate metabolism
- ACTN <-> (S)-Acetoin in the cytosol. (R)-Acetoin racemase (EC 5.1.2.4), encoded by 1590_._308_._peg_._1167.

rubber biosynthesis
- Isopentenyldiphosphate + Farnesyldiphosphate -> PPi + H+ + trans,trans,cis-Geranylgeranyl diphosphate in the cytosol. Farnesyl diphosphate:Isopentenyl diphosphate farnesyl cistransferase (EC 2.5.1.-), encoded by 1590_._308_._peg_._1541.

Nitrogen metabolism
- H2O + NADP + Nitrite <-> NADPH + H+ + Nitrate in the cytosol. nitrite:NADP+ oxidoreductase (EC 1.7.1.2, 1.7.1.3), encoded by 1590_._308_._peg_._2745.

sophoraflavanone G biosynthesis
- DMAPP + Leachianone G <-> PPi + H+ + Sophoraflavanone G in the cytosol. dimethylallyl-diphosphate:leachianone-G 2''-dimethylallyltransferase (EC 2.5.1.71), encoded by 1590_._308_._peg_._131.

galactitol degradation
- NAD + Galactitol 1-phosphate <-> NADH + L-Tagatose 6-phosphate in the cytosol. galactitol-1-phosphate:NAD+ oxidoreductase (EC 1.1.1.251), encoded by 1590_._308_._peg_._2914.

glycerol degradation V
- Phosphoenolpyruvate + Glycerone <-> Pyruvate + Glycerone-phosphate in the cytosol. Phosphoenolpyruvate:glycerone phosphotransferase (EC 2.7.1.121), encoded by 1590_._308_._peg_._1669 or 1590_._308_._peg_._1669 or 1590_._308_._peg_._1668 or (1590_._308_._peg_._1666 or 1590_._308_._peg_._1667).

Fatty Acid Degradation
- NAD + 1-Alcohol <-> NADH + H+ + RCHO in the cytosol. primary_alcohol:NAD+ oxidoreductase (EC 1.1.1.1, 1.1.1.71), encoded by 1590_._308_._peg_._1214 or 1590_._308_._peg_._2362 or 1590_._308_._peg_._2572 or 1590_._308_._peg_._2955.
- 2 Acetyl-CoA -> CoA + Acetoacetyl-CoA in the cytosol. Acetyl-CoA:acetyl-CoA C-acetyltransferase (EC 2.3.1.9), no gene assigned.

heterolactic fermentation
- NAD + 6-Phospho-D-gluconate <-> NADH + CO2 + D-Ribulose5-phosphate in the cytosol. rxn11040 (EC 1.1.1.343, 1.1.1.44), encoded by 1590_._308_._peg_._1088 or 1590_._308_._peg_._199.

ATP biosynthesis
- ADP [cytosol] + Phosphate [cytosol] + 4 H+ [extracellular] <-> H2O [cytosol] + ATP [cytosol] + 3 H+ [cytosol]. F(1)-ATPase (EC 3.6.3.14, 7.1.2.2), encoded by 1590_._308_._peg_._1885 and 1590_._308_._peg_._1886 and 1590_._308_._peg_._1887 and 1590_._308_._peg_._1888.

D-Alanine metabolism
- L-Alanine <-> D-Alanine in the cytosol. alanine racemase (EC 5.1.1.1), encoded by 1590_._308_._peg_._203 or 1590_._308_._peg_._1072.
- ATP + 2 D-Alanine -> ADP + Phosphate + H+ + Ala-Ala in the cytosol. D-AlanineD-Alanine ligase (ADP-forming) (EC 6.3.2.4), no gene assigned.

Citrate cycle (TCA cycle)
- L-Malate <-> H2O + Fumarate in the cytosol. (S)-malate hydro-lyase (fumarate-forming) (EC 4.2.1.2), encoded by 1590_._308_._peg_._788.

Lipopolysaccharide biosynthesis
- CTP + KDO -> PPi + H+ + CMP-KDO in the cytosol. CTP:3-deoxy-D-manno-octulosonate cytidylyltransferase (EC 2.7.7.38), encoded by 1590_._308_._peg_._1540.

superpathway of methylglyoxal degradation
- D-Lactate + Ubiquinone-8 -> Pyruvate + Ubiquinol-8 in the cytosol. D-lactate dehydrogenase (EC 1.1.-.-, 1.1.2.4, 1.1.5.-), encoded by 1590_._308_._peg_._1547 or 1590_._308_._peg_._592.

aerobic respiration I (cytochrome c)
- NADH + H+ + Ubiquinone-8 -> NAD + Ubiquinol-8 in the cytosol. dihydronicotinamide adenine dinucleotide-coenzyme Q reductase (EC 1.6.5.2, 1.6.5.3, 1.6.5.9), encoded by 1590_._308_._peg_._2558.

dibenzothiophene desulfurization
- H2O + 2'-Hydroxybiphenyl-2-sulfinate <-> Sulfite + 2-Biphenylol in the cytosol. 2'-hydroxybiphenyl-2-sulfinate sulfohydrolase (EC 3.13.1.3), encoded by 1590_._308_._peg_._1673 or 1590_._308_._peg_._1688 or 1590_._308_._peg_._1691.

lactose degradation II
- H2O + 3-Ketolactose <-> beta-D-Glucose + 3-Keto-beta-D-galactose in the cytosol. 3-Ketolactose galactohydrolase (EC 3.2.1.23), encoded by 1590_._308_._peg_._2885.

Carotenoid biosynthesis
- Violaxanthin <-> Neoxanthin in the cytosol. violaxanthin-neoxanthin isomerase (epoxide-opening) (EC 5.3.99.9), encoded by 1590_._308_._peg_._2628 or 1590_._308_._peg_._2648 or 1590_._308_._peg_._310.
- 9'-cis-Neoxanthin <-> 9-cis-Violaxanthin in the cytosol. violaxanthin-neoxanthin isomerase (epoxide-opening) (EC 5.3.99.9), encoded by 1590_._308_._peg_._2628 or 1590_._308_._peg_._2648 or 1590_._308_._peg_._310.

Cyanoamino acid metabolism
- (Z)-Phenylacetaldehyde oxime <-> H2O + Benzyl cyanide in the cytosol. (Z)-phenylacetaldehyde-oxime hydro-lyase (EC 4.99.1.7), encoded by 1590_._308_._peg_._203.

ophiobolin F biosynthesis
- Isopentenyldiphosphate + Geranylgeranyl diphosphate -> PPi + H+ + pendp in the cytosol. geranylgeranyl-diphosphate:isopentenyl-diphosphate transtransferase (EC 2.5.1.81), encoded by (1590_._308_._peg_._747 or 1590_._308_._peg_._805) or 1590_._308_._peg_._748.

Metabolism of xenobiotics by cytochrome P450
- NADH + H+ + Chloral hydrate <-> H2O + NAD + Trichloroethanol in the cytosol. Trichloroethanol:NAD+ oxidoreductase (EC 1.1.1.1), encoded by 1590_._308_._peg_._1214 or 1590_._308_._peg_._2362 or 1590_._308_._peg_._2572 or 1590_._308_._peg_._2955.

Ascorbate and aldarate metabolism
- Phosphate + H+ + GDP-L-galactose <-> GDP + L-Galactose 1-phosphate in the cytosol. rxn07493 (EC 2.7.7.-, 2.7.7.69), encoded by 1590_._308_._peg_._1401.

Glycosphingolipid biosynthesis - ganglio series
- CMP-N-acetylneuraminate + GM3 <-> CMP + H+ + GD3 in the cytosol. CMP-N-acetylneuraminate:alpha-N-acetylneuraminyl-2,3-beta-D-galactoside alpha-2,8-N-acetylneuraminyltransferase (EC 2.4.99.8), encoded by 1590_._308_._peg_._1149.
- H2O + GM1 <-> Galactose + GM2 in the cytosol. D-Galactosyl-N-acetyl-D-galactosaminyl-(N-acetylneuraminyl)-D- galactosyl-D-glucosylceramide galactohydrolase (EC 3.2.1.23), encoded by 1590_._308_._peg_._2885.

Benzoate degradation
- H+ + 4-Carboxymuconolactone -> CO2 + 3-oxoadipate-enol-lactone in the cytosol. 4-Carboxymuconolactone carboxy-lyase (EC 4.1.1.44), encoded by 1590_._308_._peg_._2339.
- H2O + NAD + CO2 + Quinol -> NADH + O2 + 2 H+ + 4-Hydroxybenzoate in the cytosol. 4-hydroxybenzoate,NADH:oxygen oxidoreductase (1-hydroxylating, decarboxylating) (EC 1.14.13.64), no gene assigned.

L-methionine salvage from L-homocysteine
- Homocysteine + S-Methyl-L-methionine <-> 2 L-Methionine + H+ in the cytosol. S-methylmethionine homocysteine transmethylase (EC 2.1.1.10), encoded by 1590_._308_._peg_._892.

Zeatin biosynthesis
- ATP + DMAPP <-> PPi + H+ + Isopentenyl-ATP in the cytosol. 2-Isopentenyl-diphosphate:ATP delta2-isopentenyltransferase (EC 2.5.1.-, 2.5.1.112), encoded by 1590_._308_._peg_._2766.
- ADP + DMAPP <-> PPi + H+ + Isopentenyl-ADP in the cytosol. 2-Isopentenyl-diphosphate:ADP delta2-isopentenyltransferase (EC 2.5.1.-, 2.5.1.112), encoded by 1590_._308_._peg_._2766.

L-lysine biosynthesis V
- NADPH + H+ + N2-Acetyl-L-aminoadipyl-delta-phosphate -> NADP + Phosphate + N2-Acetyl-L-aminoadipate semialdehyde in the cytosol. rxn04658 (EC 1.2.1.-), encoded by 1590_._308_._peg_._2116.

Sesquiterpenoid and triterpenoid biosynthesis
- Farnesyldiphosphate <-> PPi + H+ + alpha-Farnesene in the cytosol. (2E,6E)-farnesyl-diphosphate lyase [(3E,6E)-alpha-farnesene-forming] (EC 4.2.3.46), encoded by 1590_._308_._peg_._1527.

Drug metabolism - other enzymes
- PRPP + 5-FU <-> PPi + 5-Fluorouridine monophosphate in the cytosol. 5-fluorouridine monophosphate:diphosphate phospho-alpha-D-ribosyl-transferase (EC 2.4.2.10), encoded by 1590_._308_._peg_._2204.
- H2O + H+ + 5'-Deoxy-5-fluorocytidine <-> NH3 + Doxifluridine in the cytosol. 5'-deoxy-5-fluorocytidine aminohydrolase (EC 3.5.4.5), encoded by 1590_._308_._peg_._1146.

Styrene degradation
- H2O + Acrylamide -> NH3 + Acrylate in the cytosol. AMID5 (EC 3.5.1.4), encoded by 1590_._308_._peg_._34.

C5-Branched dibasic acid metabolism
- CO2 + 2-Oxobutyrate <-> H+ + Methyloxaloacetate in the cytosol. methyloxaloacetate carboxy-lyase (2-oxobutanoate-forming) (EC 4.1.1.3), encoded by 1590_._308_._peg_._1277.

Tyrosine metabolism
- O2 + 2 p-hydroxyphenylpyruvate <-> 2 CO2 + 2 4-Hydroxyphenylacetate in the cytosol. 4-Hydroxyphenylpyruvate:oxygen oxidoreductase (decarboxylating) (EC 1.2.3.13), encoded by 1590_._308_._peg_._2161 or 1590_._308_._peg_._2942 or 1590_._308_._peg_._2944 or 1590_._308_._peg_._570 or 1590_._308_._peg_._573.
- NAD + 3,4-Dihydroxyphenylethyleneglycol <-> NADH + H+ + 3,4-Dihydroxymandelaldehyde in the cytosol. 3,4-Dihydroxyphenylethyleneglycol:NAD+ oxidoreductase (EC 1.1.1.1), encoded by 1590_._308_._peg_._1214 or 1590_._308_._peg_._2362 or 1590_._308_._peg_._2572 or 1590_._308_._peg_._2955.

sedoheptulose bisphosphate bypass
- ATP + Sedoheptulose7-phosphate <-> ADP + H+ + Sedoheptulose 1,7-bisphosphate in the cytosol. ATP:Sedoheptulose 7-phosphate 1-phosphotransferase (EC 2.7.1.11), encoded by 1590_._308_._peg_._1422 or (1590_._308_._peg_._708 or 1590_._308_._peg_._917).

pentose phosphate pathway (oxidative branch) I
- NADP + D-glucose-6-phosphate <-> NADPH + H+ + 6-phospho-D-glucono-1-5-lactone in the cytosol. D-glucose-6-phosphate:NADP+ 1-oxidoreductase (EC 1.1.1.363, 1.1.1.49), encoded by 1590_._308_._peg_._244.

superpathway of pentose and pentitol degradation
- D-Arabinonate <-> H2O + 2-Dehydro-3-deoxy-D-xylonate in the cytosol. D-Arabinonate hydro-lyase (EC 4.2.1.5), encoded by 1590_._308_._peg_._1643.

enterobacterial common antigen biosynthesis
- UDP-N-acetylglucosamine + Undecaprenylphosphate -> UMP + Undecaprenyl diphospho N-acetyl-glucosamine in the cytosol. UDP-N-acetyl-D-glucosamine:undecaprenyl-phosphate N-acetyl-D-glucosamine phosphotransferase (EC 2.7.8.33), no gene assigned.

L-leucine degradation I
- NAD + CoA + 4MOP -> NADH + CO2 + Isovaleryl-CoA in the cytosol. 4-methyl-2-oxopentanoate:NAD+ oxidoreductase (CoA-mehtylpropanoylating) (EC 1.2.1.25), no gene assigned.

L-isoleucine degradation I
- NAD + CoA + 3MOP -> NADH + CO2 + 2-Methylbutyryl-CoA in the cytosol. (S)-3-methyl-2-oxopentanoate:NAD+ 2-oxidoreductase (CoA-methylbutanoylating) (EC 1.2.1.-, 1.2.1.25), no gene assigned.

superpathway of ergosterol biosynthesis I
- NADP + 2 PPi + H+ + Supraene -> NADPH + 2 Farnesyldiphosphate in the cytosol. Squalene synthase (EC 2.5.1.21), no gene assigned.